Pyrimidine synthesis in Escherichia coli EC4422
Subsystem of AGORA2 Escherichia coli EC4422, a genome-scale metabolic model of Escherichia coli EC4422, version 2.01. It holds 23 reactions and 22 genes.

1. Carbamoyl-Phosphate Synthase (Glutamine-Hydrolysing), EC 6.3.5.5
   2 ATP + L-glutamine + H2O + Bicarbonate -> 2 ADP + Carbamoyl phosphate + L-glutamate + 2 H+ + phosphate  (cytosol)
   Genes: 1005528.3.242_4.peg or 1005528.3.243_1.peg
   Rhea 18636; KEGG R00575; MetaNetX MNXR96485

2. aspartate carbamoyltransferase, EC 2.1.3.2
   L-aspartate + Carbamoyl phosphate -> N-Carbamoyl-L-aspartate + H+ + phosphate  (cytosol)
   Genes: 1005528.3.5226_5.peg
   Rhea 20016; KEGG R01397; MetaNetX MNXR96080

3. Dihydroorotase, EC 3.5.2.3
   (S)-dihydroorotate + H2O <-> N-Carbamoyl-L-aspartate + H+  (cytosol)
   Genes: 1005528.3.1597_6.peg
   Rhea 24299; KEGG R01993; MetaNetX MNXR97428

4. CTP Synthase (Glutamine), EC 6.3.4.2
   ATP + L-glutamine + H2O + UTP -> ADP + CTP + L-glutamate + 2 H+ + phosphate  (cytosol)
   Genes: 1005528.3.3634_19.peg
   Rhea 26429; KEGG R00573; MetaNetX MNXR96945

5. dihydoorotic acid dehydrogenase (quinone8), EC 1.3.5.2
   (S)-dihydroorotate + Ubiquinone-8 -> Orotate + Ubiquinol-8  (cytosol)
   Genes: 1005528.3.1264_12.peg
   MetaNetX MNXR68704

6. Orotidine-5-phosphate pyrophosphate phosphoribosyltransferase, EC 2.4.2.10
   Orotate + 5-Phospho-alpha-D-ribose 1-diphosphate -> Orotidine 5-phosphate + Diphosphate  (cytosol)
   Genes: 1005528.3.4555_13.peg
   MetaNetX MNXR69599

7. Orotidine-5-Phosphate Decarboxylase, EC 4.1.1.23
   H+ + Orotidine 5-phosphate -> CO2 + UMP  (cytosol)
   Genes: 1005528.3.1980_14.peg
   Rhea 11599; KEGG R00965; MetaNetX MNXR102190

8. dihydroorotic acid (menaquinone-8), EC 1.3.5.2
   (S)-dihydroorotate + Menaquinone 8 -> Menaquinol 8 + Orotate  (cytosol)
   Genes: 1005528.3.1264_12.peg
   MetaNetX MNXR26702

9. Uridine Kinase (ATP:Uridine), EC 2.7.1.213, 2.7.1.48
   ATP + Uridine -> ADP + H+ + UMP  (cytosol)
   Genes: ECEC4422_RS11035 or WP_001295424.1 or (WP_000808389.1 or ECEC4422_RS07415)
   KEGG R00964; MetaNetX MNXR105162

10. cytidine kinase (dCTP:Cytidine), EC 2.7.1.48
   Cytidine + dCTP -> CMP + dCDP + H+  (cytosol)
   Genes: ECEC4422_RS11035 or (WP_000808389.1 or ECEC4422_RS07415)
   MetaNetX MNXR73903

11. cytidine kinase (dUTP:Cytidine), EC 2.7.1.48
   Cytidine + dUTP -> CMP + dUDP + H+  (cytosol)
   Genes: ECEC4422_RS11035 or (WP_000808389.1 or ECEC4422_RS07415)
   MetaNetX MNXR73904

12. cytidine kinase (dATP:Cytidine), EC 2.7.1.48
   Cytidine + dATP -> CMP + dADP + H+  (cytosol)
   Genes: ECEC4422_RS11035 or (ECEC4422_RS07415 or WP_000808389.1)
   MetaNetX MNXR59265

13. cytidine kinase (dGTP:Cytidine), EC 2.7.1.48
   Cytidine + dGTP -> CMP + dGDP + H+  (cytosol)
   Genes: ECEC4422_RS11035 or (ECEC4422_RS07415 or WP_000808389.1)
   MetaNetX MNXR73843

14. cytidine kinase (dTTP:Cytidine), EC 2.7.1.48
   Cytidine + dTTP -> CMP + dTDP + H+  (cytosol)
   Genes: ECEC4422_RS11035 or (WP_000808389.1 or ECEC4422_RS07415)
   MetaNetX MNXR73844

15. uridine kinase (GTP:Uridine), EC 2.7.1.48
   GTP + Uridine -> GDP + H+ + UMP  (cytosol)
   Genes: ECEC4422_RS11035 or WP_001295424.1 or (WP_000808389.1 or ECEC4422_RS07415)
   KEGG R00968; MetaNetX MNXR105163

16. uridine kinase (ITP:Uridine), EC 2.7.1.48
   ITP(3-) + Uridine -> H+ + IDP(3-) + UMP  (cytosol)
   Genes: ECEC4422_RS11035 or WP_001295424.1 or (WP_000808389.1 or ECEC4422_RS07415)
   KEGG R00970; MetaNetX MNXR105164

17. uridine kinase (UTP:Uridine), EC 2.7.1.48
   Uridine + UTP -> H+ + UDP + UMP  (cytosol)
   Genes: ECEC4422_RS11035 or (WP_000808389.1 or ECEC4422_RS07415)
   MetaNetX MNXR73712

18. uridine kinase (dCTP:Uridine), EC 2.7.1.48
   dCTP + Uridine -> dCDP + H+ + UMP  (cytosol)
   Genes: ECEC4422_RS11035 or (ECEC4422_RS07415 or WP_000808389.1)
   MetaNetX MNXR73895

19. uridine kinase (dUTP:Uridine), EC 2.7.1.48
   dUTP + Uridine -> dUDP + H+ + UMP  (cytosol)
   Genes: ECEC4422_RS11035 or (WP_000808389.1 or ECEC4422_RS07415)
   MetaNetX MNXR73896

20. uridine kinase (dATP:Uridine), EC 2.7.1.48
   dATP + Uridine -> dADP + H+ + UMP  (cytosol)
   Genes: ECEC4422_RS11035 or (ECEC4422_RS07415 or WP_000808389.1)
   MetaNetX MNXR59266

21. uridine kinase (dGTP:Uridine), EC 2.7.1.48
   dGTP + Uridine -> dGDP + H+ + UMP  (cytosol)
   Genes: ECEC4422_RS11035 or (ECEC4422_RS07415 or WP_000808389.1)
   MetaNetX MNXR73814

22. uridine kinase (dTTP:Uridine), EC 2.7.1.48
   dTTP + Uridine -> dTDP + H+ + UMP  (cytosol)
   Genes: ECEC4422_RS11035 or (ECEC4422_RS07415 or WP_000808389.1)
   MetaNetX MNXR73845

23. yUMP synthetase, EC 4.2.1.70
   alpha-D-Ribose 5-phosphate + uracil <-> H2O + Pseudouridine 5-phosphate  (cytosol)
   Genes: (ECEC4422_RS05605 and ECEC4422_RS09570) or (ECEC4422_RS10360 and ECEC4422_RS23160 and (ECEC4422_RS16945 or WP_000846342.1) and ECEC4422_RS16340 and (WP_000079092.1 or ECEC4422_RS08315) and ECEC4422_RS15145)
   MetaNetX MNXR70083

Genes: 1005528.3.5226_5.peg, 1005528.3.242_4.peg, 1005528.3.243_1.peg, 1005528.3.3634_19.peg, 1005528.3.1264_12.peg, 1005528.3.1597_6.peg, 1005528.3.1980_14.peg, 1005528.3.4555_13.peg, ECEC4422_RS11035, WP_001295424.1, WP_000808389.1, ECEC4422_RS07415, ECEC4422_RS05605, ECEC4422_RS09570, ECEC4422_RS10360, ECEC4422_RS23160, ECEC4422_RS16945, WP_000846342.1, ECEC4422_RS16340, WP_000079092.1, ECEC4422_RS08315, ECEC4422_RS15145